De Novo Triacylglycerol Biosynthesis TG(16:0/20:2(11Z,14Z)/16:0) (SMP0032758, PW033658)

Organism: Homo sapiens
Category: Metabolic

Description
A triglyceride (TG, triacylglycerol, TAG, or triacylglyceride) is an ester derived from glycerol and three fatty acids. Triglycerides are the main constituents of body fat in humans and other animals, as well as vegetable fat. They are also present in the blood to enable the bidirectional transference of adipose fat and blood glucose from the liver, and are a major component of human skin oils. (Wikipedia) De novo biosynthesis of triglycerides is also known as the phosphatidic acid pathway, and it is mainly associated with the liver and adipose tissue. All membrane-localized enzymes are coloured dark green in the image. First, dihydroxyacetone phosphate (or glycerone phosphate) from glycolysis is used by the cytosolic enzyme glycerol-3-phosphate dehydrogenase [NAD(+)] to synthesize sn-glycerol 3-phosphate. Second, the mitochondrial outer membrane enzyme glycerol-3-phosphate acyltransferase esterifies an acyl-group to the sn-1 position of sn-glycerol 3-phosphate to form 1-acyl-sn-glycerol 3-phosphate (lysophosphatidic acid or LPA). The next three steps are localized to the endoplasmic reticulum membrane. The enzyme 1-acyl-sn-glycerol-3-phosphate acyltransferase converts LPA into phosphatidic acid (1,2-diacyl-sn-glycerol 3-phosphate) by esterifying an acyl-group to the sn-2 position of the glycerol backbone. Next, magnesium-dependent phosphatidate phosphatase catalyzes the conversion of phosphatidic acid into diacylglycerol. Last, the enzyme diacylglycerol O-acyltransferase synthesizes triacylglycerol from diacylglycerol and a fatty acyl-CoA.

Reactions
1. NADH + Dihydroxyacetone phosphate + Hydrogen Ion => NAD + Glycerol 3-phosphate; enzyme: Glycerol-3-phosphate dehydrogenase [NAD(+)], cytoplasmic (GPD1)
2. Palmityl-CoA + Glycerol 3-phosphate => Coenzyme A + LPA(16:0/0:0); enzyme: Glycerol-3-phosphate acyltransferase 1, mitochondrial (GPAM)
3. LPA(16:0/0:0) + Eicosadienoyl-CoA => Coenzyme A + PA(16:0/20:2(11Z,14Z)); enzyme: 1-acyl-sn-glycerol-3-phosphate acyltransferase alpha (AGPAT1)
4. Water + PA(16:0/20:2(11Z,14Z)) => DG(16:0/20:2(11Z,14Z)/0:0) + Phosphate; enzyme: Phosphatidate phosphatase LPIN1 (LPIN1)
5. Palmityl-CoA + DG(16:0/20:2(11Z,14Z)/0:0) => Coenzyme A + TG(16:0/20:2(11Z,14Z)/16:0); enzyme: Diacylglycerol O-acyltransferase 1 (DGAT1)

Linked pathways
Glycolysis via Dihydroxyacetone phosphate

Proteins
Glycerol-3-phosphate acyltransferase 1, mitochondrial (GPAM, Q9HCL2); Glycerol-3-phosphate dehydrogenase [NAD(+)], cytoplasmic (GPD1, P21695); 1-acyl-sn-glycerol-3-phosphate acyltransferase alpha (AGPAT1, Q99943); Diacylglycerol O-acyltransferase 1 (DGAT1, O75907); Phosphatidate phosphatase LPIN1 (LPIN1, Q14693)

Metabolites
Coenzyme A; DG(16:0/20:2(11Z,14Z)/0:0); Dihydroxyacetone phosphate; Eicosadienoyl-CoA; Glycerol 3-phosphate; Hydrogen Ion; LPA(16:0/0:0); NAD; NADH; PA(16:0/20:2(11Z,14Z)); Palmityl-CoA; Phosphate; TG(16:0/20:2(11Z,14Z)/16:0); Water

References
PMID 18238778, PMID 21873652, PMID 16214399, PMID 8944226, PMID 24549054, PMID 7772607, PMID 14702039, PMID 17974005